Glycerolipid metabolism in Ethanoligenens harbinense YUAN-3
Subsystem of KBase model GCF_000178115.2, a genome-scale metabolic model of Ethanoligenens harbinense YUAN-3. It holds 3 reactions and 5 genes.
The model file names no subsystems; reactions are grouped by the subsystem or pathway that their identifiers have in BiGG, VMH, KEGG or MetaCyc, so a group may be only a fragment of its pathway.

1. glycerol:NAD+ 2-oxidoreductase (rxn00762_c0), EC 1.1.1.6
   NAD + Glycerol ⇌ NADH + H+ + Glycerone  (cytosol)
   Genes: ETHHA_RS08690 and ETHHA_RS08740

2. Glycerol:NAD+ oxidoreductase (rxn00763_c0), EC 1.1.1.-, 1.1.1.1, 1.1.1.21
   NAD + Glycerol ⇌ NADH + H+ + D-Glyceraldehyde  (cytosol)
   Genes: ETHHA_RS07000 and ETHHA_RS05905

3. D-Glyceraldehyde:NAD+ oxidoreductase (rxn01286_c0), EC 1.2.1.3
   H2O + NAD + D-Glyceraldehyde → NADH + 2 H+ + Glycerate  (cytosol)
   Genes: ETHHA_RS03180